A KEGG organism pathway
Organism: Lactiplantibacillus plantarum 16 (Prokaryotes > Bacteria > Bacilli > Lactiplantibacillus)
Projected from a reference pathway through KEGG orthologs, so not all of it need apply to this organism.

Interactions and regulation (reference wiring, genes placed by orthology):
Key: -> activation, -| inhibition, => induced expression, =| repressed expression, --- binding, -+- dissociation, ..> indirect effect, -/- lost interaction, ... state change.
Lp16_1829 [iscS]/Lp16_1704 [iscS] -> Lp16_1828 [thiI]

Genes:
Lp16_1829: cysteine desulfurase [K04487; EC 2.8.1.7]
Lp16_1704: cysteine desulfurase [K04487; EC 2.8.1.7]
Lp16_1702: tRNA (5-methyl aminomethyl-2-thiouridylate)-methyltransferase [K00566; EC 2.8.1.13]
Lp16_1828: thiamine biosynthesis protein ThiI, ATP pyrophosphatase [K03151; EC 2.8.1.4]

The pathway described above: Sulfur relay system - Lactiplantibacillus plantarum 16
KEGG pathway lpz04122
Class: Genetic Information Processing > Folding, sorting and degradation
